One subsystem of 488.146 (emmamglass/PATHGENN), a genome-scale metabolic model of Neisseria mucosa: 9 reactions and 8 genes.
The model file names no subsystems; reactions are grouped by the subsystem or pathway that their identifiers have in BiGG, VMH, KEGG or MetaCyc, so a group may be only a fragment of its pathway.
The model names genes by KEGG entries, such as nsf:FAH66_02295. These are probably homologs, not this organism's own genes.

- D-Ribulose5-phosphate => 3-4-dihydroxy-2-butanone4-phosphate + Formate + H+ in the cytosol. 3,4-Dihydroxy-2-butanone 4-phosphate synthase (EC 4.1.99.12), encoded by nsf:FAH66_02295.
- 4--1-D-Ribitylamino-5-aminouracil + 3-4-dihydroxy-2-butanone4-phosphate => 6-7-Dimethyl-8--1-D-ribityllumazine + 2 H2O + Phosphate + H+ in the cytosol. 5-amino-6-(D-ribitylamino)uracil butanedionetransferase (EC 2.5.1.78), encoded by nfv:FAH67_06710.
- H+ + 2 6-7-Dimethyl-8--1-D-ribityllumazine => Riboflavin + 4--1-D-Ribitylamino-5-aminouracil in the cytosol. 6,7-Dimethyl-8-(1-D-ribityl)lumazine:6,7-dimethyl-8-(1-D-ribityl) (EC 2.5.1.9), encoded by nfv:FAH67_05000.
- Riboflavin + ATP <=> FMN + ADP in the cytosol. ATP:riboflavin 5'-phosphotransferase (EC 2.7.1.26), encoded by sbr:SY1_23010 or nsf:FAH66_05685.
- ATP + FMN => PPi + FAD in the cytosol. ATP:FMN adenylyltransferase (EC 2.7.7.2), encoded by sbr:SY1_23010 or nsf:FAH66_05685.
- 3 H2O + GTP => 2,5-Diamino-6-(5'-phosphoribosylamino)-4-pyrimidineone + PPi + Formate + 3 H+ in the cytosol. GTP 7,8-8,9-dihydrolase (diphosphate-forming) (EC 3.5.4.25), encoded by nsf:FAH66_02295 or nsf:FAH66_06310.
- H2O + H+ + 2,5-Diamino-6-(5'-phosphoribosylamino)-4-pyrimidineone => 5-Amino-6--5-phosphoribosylaminouracil + NH3 in the cytosol. 2,5-Diamino-6-hydroxy-4-(5-phosphoribosylamino)-pyrimidine 2-aminohydrolase (EC 3.5.4.26), encoded by nfv:FAH67_11230.
- 5-Amino-6--5-phosphoribitylaminouracil + NADP <=> NADPH + H+ + 5-Amino-6--5-phosphoribosylaminouracil in the cytosol. 5-Amino-6-(5-Phosphoribitylamino)Uracil:Nadp+ 1'-Oxidoreductase (EC 1.1.1.193), encoded by nfv:FAH67_11230.
- H2O + 5-Amino-6--5-phosphoribitylaminouracil => Phosphate + 4--1-D-Ribitylamino-5-aminouracil in the cytosol. 5-amino-6-(5-phosphoribitylamino)uracil phosphatase (EC 3.1.3.-, 3.1.3.104), encoded by prd:F7984_04765.

Subsystem: Riboflavin metabolism